One subsystem of AGORA2 Streptococcus oralis SK313, a genome-scale metabolic model of Streptococcus oralis SK313, version 2.01: 20 reactions and 13 genes.

1. 4-amino-4-deoxychorismate synthase, EC 2.6.1.85
   chorismate + L-glutamine -> 4-amino-4-deoxychorismate + L-glutamate  (cytosol)
   Genes: Streptococcus_oralis_SK313__.RAST.CDS.248 or Streptococcus_oralis_SK313__.RAST.CDS.248 or Streptococcus_oralis_SK313__.RAST.CDS.444

2. 4-aminobenzoate synthase, EC 4.1.3.38
   4-amino-4-deoxychorismate -> 4-Aminobenzoate + proton + Pyruvate  (cytosol)
   Genes: Streptococcus_oralis_SK313__.RAST.CDS.444

3. dihydropteroate synthase, EC 2.5.1.15
   2-Amino-4-hydroxy-6-hydroxymethyl-7,8-dihydropteridine + 4-Aminobenzoate -> Dihydropteroate + Water  (cytosol)
   Genes: Streptococcus_oralis_SK313__.RAST.CDS.2001

4. dihydrofolate synthase, EC 6.3.2.12
   ATP + Dihydropteroate + L-glutamate -> ADP + 7,8-Dihydrofolate + proton + hydrogenphosphate  (cytosol)
   Genes: (Streptococcus_oralis_SK313__.RAST.CDS.2000 or Streptococcus_oralis_SK313__.RAST.CDS.1601) and (Streptococcus_oralis_SK313__.RAST.CDS.2000 or Streptococcus_oralis_SK313__.RAST.CDS.1601)

5. dihydrofolate reductase, EC 1.5.1.3
   7,8-Dihydrofolate + Nicotinamide adenine dinucleotide phosphate <-> Folate + Nicotinamide adenine dinucleotide phosphate - reduced  (cytosol)
   Genes: Streptococcus_oralis_SK313__.RAST.CDS.358 or Streptococcus_oralis_SK313__.RAST.CDS.357

6. Dihydrofolate Reductase, EC 1.5.1.3
   7,8-Dihydrofolate + proton + Nicotinamide adenine dinucleotide phosphate - reduced <-> Nicotinamide adenine dinucleotide phosphate + 5,6,7,8-Tetrahydrofolate  (cytosol)
   Genes: Streptococcus_oralis_SK313__.RAST.CDS.357 or Streptococcus_oralis_SK313__.RAST.CDS.358

7. TetrahydrofolateL-glutamate gamma-ligase (ADP-forming), EC 6.3.2.17
   ATP + L-glutamate + 5,6,7,8-Tetrahydrofolate -> ADP + proton + hydrogenphosphate + Tetrahydrofolyl-[Glu](2)  (cytosol)
   Genes: (Streptococcus_oralis_SK313__.RAST.CDS.1601 or Streptococcus_oralis_SK313__.RAST.CDS.2000) and (Streptococcus_oralis_SK313__.RAST.CDS.2000 or Streptococcus_oralis_SK313__.RAST.CDS.1601)

8. Formate-Tetrahydrofolate Ligase, EC 6.3.2.17
   ATP + Formate + 5,6,7,8-Tetrahydrofolate -> 10-Formyltetrahydrofolate + ADP + hydrogenphosphate  (cytosol)
   Genes: Streptococcus_oralis_SK313__.RAST.CDS.707

9. Folylpolyglutamate Synthetase (10Fthf), EC 6.3.2.17
   10-Formyltetrahydrofolate + ATP + 4 L-glutamate -> 10-formyltetrahydrofolate-[Glu](5) + ADP + 3 Water + proton + hydrogenphosphate  (cytosol)
   Genes: (Streptococcus_oralis_SK313__.RAST.CDS.1601 or Streptococcus_oralis_SK313__.RAST.CDS.2000) and (Streptococcus_oralis_SK313__.RAST.CDS.2000 or Streptococcus_oralis_SK313__.RAST.CDS.1601)

10. Methenyltetrahydrofolate Cyclohydrolase, EC 3.5.4.9
   Water + 5,10-Methenyltetrahydrofolate <-> 10-Formyltetrahydrofolate + proton  (cytosol)
   Genes: Streptococcus_oralis_SK313__.RAST.CDS.707 or (Streptococcus_oralis_SK313__.RAST.CDS.1139 and Streptococcus_oralis_SK313__.RAST.CDS.1139)

11. dihydropteroate synthase, EC 2.5.1.15
   2-Amino-4-hydroxy-6-hydroxymethyl-7,8-dihydropteridine diphosphate + 4-Aminobenzoate -> Dihydropteroate + Diphosphate  (cytosol)
   Genes: Streptococcus_oralis_SK313__.RAST.CDS.2001

12. dihydroneopterin aldolase, EC 4.1.2.25
   Dihydroneopterin -> 2-Amino-4-hydroxy-6-hydroxymethyl-7,8-dihydropteridine + glycolaldehyde  (cytosol)
   Genes: Streptococcus_oralis_SK313__.RAST.CDS.1998

13. 2-amino-4-hydroxy-6-hydroxymethyldihydropteridine diphosphokinase, EC 2.7.6.3
   2-Amino-4-hydroxy-6-hydroxymethyl-7,8-dihydropteridine + ATP -> 2-Amino-4-hydroxy-6-hydroxymethyl-7,8-dihydropteridine diphosphate + AMP + proton  (cytosol)
   Genes: Streptococcus_oralis_SK313__.RAST.CDS.1998

14. 5-Formethyltetrahydrofolate Cyclo-Ligase, EC 6.3.3.2
   5-formyltetrahydrofolate(2-) + ATP -> ADP + 5,10-Methenyltetrahydrofolate + hydrogenphosphate  (cytosol)
   Genes: Streptococcus_oralis_SK313__.RAST.CDS.179

15. Methylenetetrahydrofolate Dehydrogenase (NADP), EC 1.5.1.5
   5,10-Methylenetetrahydrofolate + Nicotinamide adenine dinucleotide phosphate <-> 5,10-Methenyltetrahydrofolate + Nicotinamide adenine dinucleotide phosphate - reduced  (cytosol)
   Genes: Streptococcus_oralis_SK313__.RAST.CDS.1139 and Streptococcus_oralis_SK313__.RAST.CDS.1139

16. methylenetetrahydrofolate reductase NADPH2, EC 1.5.1.20
   5-Methyltetrahydrofolate + Nicotinamide adenine dinucleotide phosphate <-> 2 proton + 5,10-Methylenetetrahydrofolate + Nicotinamide adenine dinucleotide phosphate - reduced  (cytosol)
   Genes: Streptococcus_oralis_SK313__.RAST.CDS.1309

17. GTP 7, 8-8, 9-Dihydrolase, EC 3.5.4.16
   GTP + Water -> Formamidopyrimidine nucleoside triphosphate  (cytosol)
   Genes: Streptococcus_oralis_SK313__.RAST.CDS.1999

18. Formamidopyrimidine Nucleoside Triphosphate 7, 8-8, 9-Dihydrolase, EC 3.5.4.16
   Formamidopyrimidine nucleoside triphosphate + Water -> 2,5-Diaminopyrimidine nucleoside triphosphate + Formate + proton  (cytosol)
   Genes: Streptococcus_oralis_SK313__.RAST.CDS.1999

19. GTP 7, 8-8, 9-Dihydrolase, EC 3.5.4.16
   2,5-Diaminopyrimidine nucleoside triphosphate -> 2,5-Diamino-6-(5-triphosphoryl-3,4-trihydroxy-2-oxopentyl)- amino-4-oxopyrimidine  (cytosol)
   Genes: Streptococcus_oralis_SK313__.RAST.CDS.1999

20. 2-Amino-4-Hydroxy-6- (Erythro-1, 2, 3-Trihydroxypropyl) Dihydropteridine Triphosphate 7, 8-8, 9-Dihydrolase, EC 3.5.4.16
   7,8-dihydroneopterin 3-triphosphate(4-) + Water -> 2,5-Diamino-6-(5-triphosphoryl-3,4-trihydroxy-2-oxopentyl)- amino-4-oxopyrimidine  (cytosol)
   Genes: Streptococcus_oralis_SK313__.RAST.CDS.1999

Genes: Streptococcus_oralis_SK313__.RAST.CDS.444, Streptococcus_oralis_SK313__.RAST.CDS.248, Streptococcus_oralis_SK313__.RAST.CDS.358, Streptococcus_oralis_SK313__.RAST.CDS.357, Streptococcus_oralis_SK313__.RAST.CDS.2000, Streptococcus_oralis_SK313__.RAST.CDS.1601, Streptococcus_oralis_SK313__.RAST.CDS.1998, Streptococcus_oralis_SK313__.RAST.CDS.2001, Streptococcus_oralis_SK313__.RAST.CDS.179, Streptococcus_oralis_SK313__.RAST.CDS.707, Streptococcus_oralis_SK313__.RAST.CDS.1309, Streptococcus_oralis_SK313__.RAST.CDS.1139, Streptococcus_oralis_SK313__.RAST.CDS.1999

Subsystem: Folate metabolism